# Benzoate degradation - Hydrogenophaga sp. BPS33
KEGG pathway hyn00362
Organism: Hydrogenophaga sp. BPS33 (Prokaryotes > Bacteria > Betaproteobacteria > Hydrogenophaga)
Genes are placed on KEGG's reference pathway by orthology. The organism may not use every step.
Class: Metabolism > Xenobiotics biodegradation and metabolism

[Catechol meta-cleavage, catechol => acetyl-CoA / 4-methylcatechol => propanoyl-CoA (module M00569, complete in this genome)]
(1) Catechol => 2-Hydroxymuconate semialdehyde. Catechol + Oxygen <=> 2-Hydroxymuconate semialdehyde (R00816, EC 1.13.11.2). Catalysed by catechol 2,3-dioxygenase: F9K07_02730.
(2) 2-Hydroxymuconate semialdehyde => 2-Hydroxymuconate. 2-Hydroxymuconate semialdehyde + NAD+ + H2O <=> 2-Hydroxymuconate + NADH + H+ (R02762, EC 1.2.1.85). Catalysed by aminomuconate-semialdehyde/2-hydroxymuconate-6-semialdehyde dehydrogenase: F9K07_02745.
(3) 2-Hydroxymuconate <=> gamma-Oxalocrotonate (R03966, EC 5.3.2.6). Catalysed by 4-oxalocrotonate tautomerase: F9K07_02780.
(4) gamma-Oxalocrotonate => 2-Hydroxy-2,4-pentadienoate. gamma-Oxalocrotonate <=> 2-Hydroxy-2,4-pentadienoate + CO2 (R02602, EC 4.1.1.77). Catalysed by 2-oxo-3-hexenedioate decarboxylase: dmpH (F9K07_02755).
* Alternative to steps 2-4: 2-Hydroxymuconate semialdehyde => 2-Hydroxy-2,4-pentadienoate. 2-Hydroxy-2,4-pentadienoate + Formate <=> 2-Hydroxymuconate semialdehyde + H2O (R02604, EC 3.7.1.9). Catalysed by 2-hydroxymuconate-semialdehyde hydrolase: F9K07_02740, F9K07_09975, F9K07_30355.
(5) 2-Hydroxy-2,4-pentadienoate => 4-Hydroxy-2-oxopentanoate. 2-Hydroxy-2,4-pentadienoate + H2O <=> 4-Hydroxy-2-oxopentanoate (R02601, EC 4.2.1.80). Catalysed by 2-keto-4-pentenoate hydratase: F9K07_08485, mhpD (F9K07_11460); 2-oxopent-4-enoate/cis-2-oxohex-4-enoate hydratase: dmpE (F9K07_02750).
(6) 4-Hydroxy-2-oxopentanoate => Pyruvate + Acetaldehyde. Acetaldehyde + Pyruvate <=> 4-Hydroxy-2-oxopentanoate (R00750, EC 4.1.3.39). Catalysed by 4-hydroxy-2-oxovalerate/4-hydroxy-2-oxohexanoate aldolase: dmpG (F9K07_02775), dmpG (F9K07_11450), dmpG (F9K07_31030).
(7) Acetaldehyde <=> Acetyl-CoA. Acetaldehyde + CoA + NAD+ <=> Acetyl-CoA + NADH + H+ (R00228, EC 1.2.1.10). Catalysed by acetaldehyde/propanal dehydrogenase: F9K07_02770, F9K07_11455.
(8) New starting compound: 4-Methylcatechol => 2-Hydroxy-5-methyl-cis,cis-muconic semialdehyde. 4-Methylcatechol + Oxygen <=> 2-Hydroxy-5-methyl-cis,cis-muconic semialdehyde (R05295, EC 1.13.11.2). Catalysed by catechol 2,3-dioxygenase: F9K07_02730.
(9) 2-Hydroxy-5-methyl-cis,cis-muconic semialdehyde => 2-Hydroxy-5-methyl-cis,cis-muconate. 2-Hydroxy-5-methyl-cis,cis-muconic semialdehyde + NAD+ + H2O <=> 2-Hydroxy-5-methyl-cis,cis-muconate + NADH + H+ (R05353, EC 1.2.1.85). Catalysed by aminomuconate-semialdehyde/2-hydroxymuconate-6-semialdehyde dehydrogenase: F9K07_02745.
(10) 2-Hydroxy-5-methyl-cis,cis-muconate <=> 2-Oxo-5-methyl-cis-muconate (R05389, EC 5.3.2.6). Catalysed by 4-oxalocrotonate tautomerase: F9K07_02780.
(11) 2-Oxo-5-methyl-cis-muconate => 2-Hydroxy-cis-hex-2,4-dienoate. 2-Oxo-5-methyl-cis-muconate <=> 2-Hydroxy-cis-hex-2,4-dienoate + CO2 (R05374, EC 4.1.1.77). Catalysed by 2-oxo-3-hexenedioate decarboxylase: dmpH.
* Alternative to steps 9-11: 2-Hydroxy-5-methyl-cis,cis-muconic semialdehyde => 2-Hydroxy-cis-hex-2,4-dienoate. 2-Hydroxy-5-methyl-cis,cis-muconic semialdehyde + H2O <=> Formate + 2-Hydroxy-cis-hex-2,4-dienoate (R05865, EC 3.7.1.9). Catalysed by 2-hydroxymuconate-semialdehyde hydrolase: F9K07_02740, F9K07_09975, F9K07_30355.
(12) 2-Hydroxy-cis-hex-2,4-dienoate => 4-Hydroxy-2-oxohexanoic acid. 2-Hydroxy-cis-hex-2,4-dienoate + H2O <=> 4-Hydroxy-2-oxohexanoic acid (R05864, EC 4.2.1.132). Catalysed by 2-oxopent-4-enoate/cis-2-oxohex-4-enoate hydratase: dmpE.
(13) 4-Hydroxy-2-oxohexanoic acid => Pyruvate + Propanal. Propanal + Pyruvate <=> 4-Hydroxy-2-oxohexanoic acid (R05298, EC 4.1.3.43). Catalysed by 4-hydroxy-2-oxovalerate/4-hydroxy-2-oxohexanoate aldolase: dmpG.
(14) Propanal => Propanoyl-CoA. Propanal + NAD+ + CoA <=> Propanoyl-CoA + NADH + H+ (R09097, EC 1.2.1.87). Catalysed by acetaldehyde/propanal dehydrogenase: F9K07_02770, F9K07_11455.

[Catechol ortho-cleavage, catechol => 3-oxoadipate (module M00568, complete in this genome)]
(1) Catechol => cis,cis-Muconate. Catechol + Oxygen <=> cis,cis-Muconate (R00817, EC 1.13.11.1). Catalysed by catechol 1,2-dioxygenase: F9K07_21985.
(2) cis,cis-Muconate <=> (S)-5-Oxo-2,5-dihydrofuran-2-acetate (R06989, EC 5.5.1.1). Catalysed by muconate cycloisomerase: F9K07_10865, F9K07_19210, F9K07_31110.
(3) (S)-5-Oxo-2,5-dihydrofuran-2-acetate <=> 2-Oxo-2,3-dihydrofuran-5-acetate (R06990, EC 5.3.3.4). Catalysed by muconolactone D-isomerase: catC (F9K07_10860).
(4) 2-Oxo-2,3-dihydrofuran-5-acetate => 3-Oxoadipate. 2-Oxo-2,3-dihydrofuran-5-acetate + H2O <=> 3-Oxoadipate (R02991, EC 3.1.1.24). Catalysed by 3-oxoadipate enol-lactonase: F9K07_10875, F9K07_12965.

[Benzene degradation, benzene => catechol (module M00548, complete in this genome)]
(1) Benzene => Phenol. Benzene + Oxygen + NADH + H+ <=> Phenol + NAD+ + H2O (R10042, EC 1.14.13.244). Catalysed by phenol/toluene 2-monooxygenase (NADH) P3/A3: F9K07_02710; phenol/toluene 2-monooxygenase (NADH) P1/A1: F9K07_02700; phenol/toluene 2-monooxygenase (NADH) P2/A2: F9K07_02705; phenol/toluene 2-monooxygenase (NADH) P4/A4: F9K07_02715; phenol/toluene 2-monooxygenase (NADH) P5/A5: F9K07_02720; phenol/toluene 2-monooxygenase (NADH) P0/A0: F9K07_02695.
(2) Phenol => Catechol. Phenol + Oxygen + NADH + H+ <=> Catechol + NAD+ + H2O (R10043, EC 1.14.13.244). Catalysed by phenol/toluene 2-monooxygenase (NADH) P3/A3: F9K07_02710; phenol/toluene 2-monooxygenase (NADH) P1/A1: F9K07_02700; phenol/toluene 2-monooxygenase (NADH) P2/A2: F9K07_02705; phenol/toluene 2-monooxygenase (NADH) P4/A4: F9K07_02715; phenol/toluene 2-monooxygenase (NADH) P5/A5: F9K07_02720; phenol/toluene 2-monooxygenase (NADH) P0/A0: F9K07_02695.

[Further reactions]
* Cyclohexane-1-carbonyl-CoA => Cyclohex-1-ene-1-carbonyl-CoA. Cyclohexane-1-carbonyl-CoA + Acceptor <=> Cyclohex-1-ene-1-carbonyl-CoA + Reduced acceptor (R05619, EC 1.3.-.-). Catalysed by cyclohexanecarboxyl-CoA dehydrogenase: F9K07_08010.
* Cyclohexane-1-carboxylate => trans-4-Hydroxycyclohexanecarboxylate. Cyclohexane-1-carboxylate + 2 Reduced ferredoxin + Oxygen + 2 H+ <=> trans-4-Hydroxycyclohexanecarboxylate + 2 Oxidized ferredoxin + H2O (R13327, EC 1.14.15.40). Catalysed by 3-phenylpropionate/trans-cinnamate dioxygenase ferredoxin reductase component: F9K07_04235; ferredoxin, 2Fe-2S: F9K07_04230, fdx (F9K07_12600).
* Benzene-1,2,4-triol => 3-Hydroxy-cis,cis-muconate. Benzene-1,2,4-triol + Oxygen <=> 3-Hydroxy-cis,cis-muconate (R04061, EC 1.13.11.37). Catalysed by hydroxyquinol 1,2-dioxygenase: F9K07_13415.
* 2-Maleylacetate => 3-Oxoadipate. 3-Oxoadipate + NAD+ <=> 2-Maleylacetate + NADH + H+ (R02988, EC 1.3.1.32). Catalysed by maleylacetate reductase: F9K07_13400, F9K07_31115.
* 3-Oxoadipate => 3-Oxoadipyl-CoA. Succinyl-CoA + 3-Oxoadipate <=> Succinate + 3-Oxoadipyl-CoA (R02990, EC 2.8.3.6). Catalysed by 3-oxoadipate CoA-transferase, alpha subunit: F9K07_17345, F9K07_30340; 3-oxoadipate CoA-transferase, beta subunit: F9K07_17340, F9K07_30345.
* 3-Oxoadipyl-CoA => Succinyl-CoA + Acetyl-CoA. Succinyl-CoA + Acetyl-CoA <=> CoA + 3-Oxoadipyl-CoA (R00829, EC 2.3.1.16, 2.3.1.174). Catalysed by acetyl-CoA acyltransferase: F9K07_02990, F9K07_03075, F9K07_05485, F9K07_07780, F9K07_14675; 3-oxoadipyl-CoA thiolase: pcaF (F9K07_05595), pcaF (F9K07_17335).
* 2-Maleylacetate => 3-Oxoadipate. 3-Oxoadipate + NADP+ <=> 2-Maleylacetate + NADPH + H+ (R02989, EC 1.3.1.32). Catalysed by maleylacetate reductase: F9K07_13400, F9K07_31115.
* 3,4-Dihydroxybenzoate => 3-Carboxy-cis,cis-muconate. 3,4-Dihydroxybenzoate + Oxygen <=> 3-Carboxy-cis,cis-muconate (R01631, EC 1.13.11.3). Catalysed by protocatechuate 3,4-dioxygenase, beta subunit: F9K07_27490.
* 3-Carboxy-cis,cis-muconate => 2-Carboxy-2,5-dihydro-5-oxofuran-2-acetate. 2-Carboxy-2,5-dihydro-5-oxofuran-2-acetate <=> 3-Carboxy-cis,cis-muconate (R03307, EC 5.5.1.2). Catalysed by 3-carboxy-cis,cis-muconate cycloisomerase: F9K07_27745.
* 2-Carboxy-2,5-dihydro-5-oxofuran-2-acetate <=> 2-Oxo-2,3-dihydrofuran-5-acetate. 2-Carboxy-2,5-dihydro-5-oxofuran-2-acetate <=> 2-Oxo-2,3-dihydrofuran-5-acetate + CO2 (R03470, EC 4.1.1.44). Catalysed by 4-carboxymuconolactone decarboxylase: F9K07_05180, F9K07_09895, F9K07_12660, F9K07_24420.
* 3,4-Dihydroxybenzoate => 4-Carboxy-2-hydroxymuconate semialdehyde. 3,4-Dihydroxybenzoate + Oxygen <=> 4-Carboxy-2-hydroxymuconate semialdehyde (R01632, EC 1.13.11.8). Catalysed by protocatechuate 4,5-dioxygenase, alpha chain: ligA (F9K07_12200), F9K07_15790; protocatechuate 4,5-dioxygenase, beta chain: F9K07_12205, F9K07_15795.
* Parapyruvate => Pyruvate. Parapyruvate <=> 2 Pyruvate (R00008, EC 4.1.3.17). Catalysed by 4-hydroxy-4-methyl-2-oxoglutarate aldolase: F9K07_00575, F9K07_03870, F9K07_11380, ligK (F9K07_12190), F9K07_24650.
* 4-Hydroxybenzoate <=> 3,4-Dihydroxybenzoate. 4-Hydroxybenzoate + Oxygen + NADPH + H+ <=> 3,4-Dihydroxybenzoate + NADP+ + H2O (R01298, EC 1.14.13.2). Catalysed by p-hydroxybenzoate 3-monooxygenase: pobA (F9K07_14030), F9K07_15800.
* 4-Hydroxybenzoyl-CoA => 4-Hydroxybenzoate. 4-Hydroxybenzoyl-CoA + H2O <=> 4-Hydroxybenzoate + CoA (R01301, EC 3.1.2.23). Catalysed by 4-hydroxybenzoyl-CoA thioesterase: F9K07_12100.
* Benzoyl-CoA => 2,3-Epoxy-2,3-dihydrobenzoyl-CoA. Benzoyl-CoA + NADPH + H+ + Oxygen <=> 2,3-Epoxy-2,3-dihydrobenzoyl-CoA + NADP+ + H2O (R09555, EC 1.14.13.208). Catalysed by benzoyl-CoA 2,3-epoxidase subunit A: boxA (F9K07_05885); benzoyl-CoA 2,3-epoxidase subunit B: boxB (F9K07_05880).
* 2,3-Epoxy-2,3-dihydrobenzoyl-CoA => 3,4-Didehydroadipyl-CoA semialdehyde. 2,3-Epoxy-2,3-dihydrobenzoyl-CoA + 2 H2O <=> 3,4-Didehydroadipyl-CoA semialdehyde + Formate (R09556, EC 4.1.2.44). Catalysed by benzoyl-CoA-dihydrodiol lyase: F9K07_05875.
* 3,4-Didehydroadipyl-CoA semialdehyde => 3,4-Didehydroadipyl-CoA. 3,4-Didehydroadipyl-CoA semialdehyde + NADP+ + H2O <=> 3,4-Didehydroadipyl-CoA + NADPH + H+ (R09554, EC 1.2.1.77). Catalysed by 3,4-dehydroadipyl-CoA semialdehyde dehydrogenase: F9K07_05865.
* Pimeloyl-CoA => 6-Carboxyhex-2-enoyl-CoA. Pimeloyl-CoA + NAD+ <=> 6-Carboxyhex-2-enoyl-CoA + NADH + H+ (R05311, EC 1.3.1.62). Catalysed by pimeloyl-CoA dehydrogenase large subunit: F9K07_06880; pimeloyl-CoA dehydrogenase small subunit: F9K07_06885.
* 3-Hydroxypimeloyl-CoA => 3-Oxopimeloyl-CoA. 3-Hydroxypimeloyl-CoA + NAD+ <=> 3-Oxopimeloyl-CoA + NADH + H+ (R05305, EC 1.1.1.35). Catalysed by 3-hydroxyacyl-CoA dehydrogenase / enoyl-CoA hydratase / 3-hydroxybutyryl-CoA epimerase: F9K07_03155, F9K07_13550; 3-hydroxyacyl-CoA dehydrogenase: F9K07_02985, F9K07_05475, F9K07_06875, F9K07_14670, F9K07_22230.
* 3-Oxopimeloyl-CoA => Glutaryl-CoA. 3-Oxopimeloyl-CoA + CoA <=> Glutaryl-CoA + Acetyl-CoA (R05586, EC 2.3.1.16). Catalysed by acetyl-CoA acyltransferase: F9K07_02990, F9K07_03075, F9K07_05485, F9K07_07780, F9K07_14675.
* Glutaryl-CoA => Crotonoyl-CoA. Glutaryl-CoA + Electron-transferring flavoprotein <=> Crotonoyl-CoA + Reduced electron-transferring flavoprotein + CO2 (R02488, EC 1.3.8.6). Catalysed by glutaryl-CoA dehydrogenase: F9K07_21640.
* Crotonoyl-CoA => (S)-3-Hydroxybutanoyl-CoA. (S)-3-Hydroxybutanoyl-CoA <=> Crotonoyl-CoA + H2O (R03026, EC 4.2.1.17). Catalysed by enoyl-CoA hydratase: F9K07_05585, F9K07_24065; 3-hydroxyacyl-CoA dehydrogenase / enoyl-CoA hydratase / 3-hydroxybutyryl-CoA epimerase: F9K07_03155, F9K07_13550; enoyl-CoA hydratase: F9K07_05255.
* (S)-3-Hydroxybutanoyl-CoA => Acetoacetyl-CoA. (S)-3-Hydroxybutanoyl-CoA + NADP+ <=> Acetoacetyl-CoA + NADPH + H+ (R01976, EC 1.1.1.157). Catalysed by 3-hydroxybutyryl-CoA dehydrogenase: F9K07_05115, F9K07_05120, F9K07_05280, F9K07_14105.
* Acetoacetyl-CoA => Acetyl-CoA. 2 Acetyl-CoA <=> CoA + Acetoacetyl-CoA (R00238, EC 2.3.1.16, 2.3.1.9). Catalysed by acetyl-CoA C-acetyltransferase: F9K07_02990, F9K07_14675, F9K07_02645, F9K07_03150, F9K07_03920, F9K07_04845, F9K07_06790, F9K07_08235, F9K07_10765, F9K07_12110, F9K07_13555, F9K07_13670, F9K07_21670, F9K07_22105, F9K07_22225, F9K07_24720, F9K07_26065; acetyl-CoA acyltransferase: F9K07_02990, F9K07_03075, F9K07_05485, F9K07_07780, F9K07_14675.
* 3-Hydroxybenzoate => 3,4-Dihydroxybenzoate. 3-Hydroxybenzoate + Oxygen + NADPH + H+ <=> 3,4-Dihydroxybenzoate + NADP+ + H2O (R01628, EC 1.14.13.23). Catalysed by 3-hydroxybenzoate 4-monooxygenase: F9K07_22880.
* 3-Hydroxybenzoate => 2,5-Dihydroxybenzoate. 3-Hydroxybenzoate + Oxygen + NADH + H+ <=> 2,5-Dihydroxybenzoate + NAD+ + H2O (R02589, EC 1.14.13.24). Catalysed by 3-hydroxybenzoate 6-monooxygenase: F9K07_18780.
* 2-Hydroxy-2-hydropyrone-4,6-dicarboxylate => 2-Pyrone-4,6-dicarboxylate. 2-Hydroxy-2-hydropyrone-4,6-dicarboxylate + NAD+ <=> 2-Pyrone-4,6-dicarboxylate + NADH + H+ (R04278, EC 1.1.1.312). Catalysed by 2-hydroxy-4-carboxymuconate semialdehyde hemiacetal dehydrogenase: F9K07_12210.
* 2-Pyrone-4,6-dicarboxylate => (1E)-4-Oxobut-1-ene-1,2,4-tricarboxylate. 2-Pyrone-4,6-dicarboxylate + H2O <=> (1E)-4-Oxobut-1-ene-1,2,4-tricarboxylate (R04277, EC 3.1.1.57). Catalysed by 2-pyrone-4,6-dicarboxylate lactonase: F9K07_00745, F9K07_05175, F9K07_12195, F9K07_24190.
* (1E)-4-Oxobut-1-ene-1,2,4-tricarboxylate => 4-Carboxy-4-hydroxy-2-oxoadipate. 4-Carboxy-4-hydroxy-2-oxoadipate <=> (1E)-4-Oxobut-1-ene-1,2,4-tricarboxylate + H2O (R04478, EC 4.2.1.83). Catalysed by 4-oxalmesaconate hydratase: F9K07_12185, F9K07_22855, F9K07_27965.
* 4-Carboxy-4-hydroxy-2-oxoadipate <=> Oxaloacetate + Pyruvate (R00350, EC 4.1.3.17). Catalysed by 4-hydroxy-4-methyl-2-oxoglutarate aldolase: F9K07_00575, F9K07_03870, F9K07_11380, ligK, F9K07_24650.
* 2-Hydroxy-2-hydropyrone-4,6-dicarboxylate => 2-Pyrone-4,6-dicarboxylate. 2-Hydroxy-2-hydropyrone-4,6-dicarboxylate + NADP+ <=> 2-Pyrone-4,6-dicarboxylate + NADPH + H+ (R04279, EC 1.1.1.312). Catalysed by 2-hydroxy-4-carboxymuconate semialdehyde hemiacetal dehydrogenase: F9K07_12210.
* 3-Sulfocatechol => 2-Hydroxymuconate. 3-Sulfocatechol + Oxygen + H2O <=> 2-Hydroxymuconate + Sulfite (R07795, EC 1.13.11.2). Catalysed by catechol 2,3-dioxygenase: F9K07_02730.

[Modules complete in this genome]
* Benzene degradation, benzene => catechol (M00548)
* Catechol ortho-cleavage, catechol => 3-oxoadipate (M00568)
* Catechol meta-cleavage, catechol => acetyl-CoA / 4-methylcatechol => propanoyl-CoA (M00569)
